One subsystem of LS483372 (sDiegoMart/coralme), a genome-scale metabolic model of an organism or community that the file does not name: 46 reactions and 63 genes.
The model file names no subsystems; reactions are grouped by the subsystem or pathway that their identifiers have in BiGG, VMH, KEGG or MetaCyc, so a group may be only a fragment of its pathway.

1. FMNH2-dependent monooxygenase, EC 1.14.14.5
   O2 + Reduced FMN + Isethionic acid → H2O + H+ + Sulfite + FMN + Glycolaldehyde  (cytosol)
   Genes: G_PA14_19560 or G_PA14_12710
   Rhea 29715, 29716; MetaNetX MNXR99485

2. FMNH2-dependent monooxygenase (methanesulfonate), EC 1.14.14.34, 1.14.14.5
   O2 + Reduced FMN + Methanesulfonate → H2O + H+ + Formaldehyde + Sulfite + FMN  (cytosol)
   Genes: G_PA14_19560 or G_PA14_34190
   Rhea 29307, 29308; KEGG R10206; MetaNetX MNXR99487

3. FMNH2-dependent monooxygenase (ethanesulfonate), EC 1.14.14.5
   O2 + Reduced FMN + Ethanesulfonate → H2O + H+ + Sulfite + Acetaldehyde + FMN  (cytosol)
   Genes: G_PA14_19560 or G_PA14_34190
   Rhea 29727, 29728; MetaNetX MNXR99489

4. FMNH2-dependent monooxygenase (butanesulfonate), EC 1.14.14.5
   O2 + Reduced FMN + Butanesulfonate → H2O + H+ + Sulfite + FMN + Butanal  (cytosol)
   Genes: G_PA14_19560 or G_PA14_34190
   MetaNetX MNXR99491

5. FMNH2-dependent monooxygenase (sulfoacetate), EC 1.14.14.5
   O2 + Reduced FMN + Sulfoacetate → H2O + H+ + Sulfite + FMN + Glyoxylate  (cytosol)
   Genes: G_PA14_19560 or G_PA14_34190
   Rhea 29311, 29312; MetaNetX MNXR99495

6. Iron transport from ferric-dicitrate via ABC system (periplasm), EC 3.6.3.34
   ATP [cytosol] + H2O [cytosol] + Fe(III)dicitrate [periplasm] → ADP [cytosol] + Phosphate [cytosol] + H+ [cytosol] + 2 Citrate [cytosol] + Fe3+ [cytosol]
   Genes: G_PA14_26360 and G_PA14_26400 and G_PA14_26390
   MetaNetX MNXR99508

7. Release of Fe(III) from ferric 2,3-dihydroxybenzoylserine
   Ferric 2,3-dihydroxybenzoylserine → Fe3+ + 2,3-dihydroxybenzoylserine  (cytosol)
   MetaNetX MNXR99510

8. Enterochelin transport (secretion periplasm)
   H+ [periplasm] + Enterochelin [periplasm] → H+ [cytosol] + Enterochelin [extracellular space]
   Genes: G_PA14_65750
   MetaNetX MNXR99548

9. Enterobactin Fe(III) binding (spontaneous)
   Fe3+ + Enterochelin → Fe-enterobactin  (extracellular space)
   Genes: G_PA_s0001
   MetaNetX MNXR99547

10. Mercury (Hg+2) transport out via proton antiport (periplasm)
   H+ [periplasm] + Hg2+ [cytosol] → H+ [cytosol] + Hg2+ [periplasm]
   Genes: G_PA14_12610
   MetaNetX MNXR100624

11. Magnesium (+2) transport in via diffusion
   Magnesium [periplasm] → Magnesium [cytosol]
   Genes: G_PA14_52460 or G_PA14_12300
   Rhea 29827, 29828; MetaNetX MNXR101507

12. Magnesium (Mg+2) ABC transporter (ubtake, periplasm), EC 3.6.3.2
   ATP [cytosol] + H2O [cytosol] + Magnesium [periplasm] → ADP [cytosol] + Phosphate [cytosol] + H+ [cytosol] + Magnesium [cytosol]
   Genes: G_PA14_63800
   Rhea 10260, 10261; MetaNetX MNXR101505

13. Molybdate transport via ABC system (periplasm), EC 3.6.3.29
   ATP [cytosol] + H2O [cytosol] + Molybdate [periplasm] → ADP [cytosol] + Phosphate [cytosol] + H+ [cytosol] + Molybdate [cytosol]
   Genes: G_PA14_40390 and G_PA14_40410 and G_PA14_40420
   Rhea 22020, 22021; MetaNetX MNXR101689

14. Sodium transport out via proton antiport (cytoplasm to periplasm)
   H+ [periplasm] + Sodium [cytosol] → H+ [cytosol] + Sodium [periplasm]
   Genes: G_PA14_13620 or G_PA14_16030 or G_PA14_17010
   Rhea 29419, 29420; MetaNetX MNXR101803

15. Ammonia reversible transport (periplasm)
   Ammonium [periplasm] ⇌ Ammonium [cytosol]
   Genes: G_PA14_69795 or G_PA14_24780
   Rhea 28747, 28748; MetaNetX MNXR101950

16. NO transport (diffusion)
   Nitric oxide [periplasm] ⇌ Nitric oxide [cytosol]
   MetaNetX MNXR101998

17. O2 transport via diffusion (periplasm)
   O2 [periplasm] ⇌ O2 [cytosol]
   Genes: G_PA_s0001
   MetaNetX MNXR102090

18. Phosphate reversible transport via symport (periplasm)
   H+ [periplasm] + Phosphate [periplasm] ⇌ Phosphate [cytosol] + H+ [cytosol]
   Genes: G_PA14_55770 or G_PA14_05870
   Rhea 29939, 29940; MetaNetX MNXR102872

19. Phosphate transport via ABC system (uptake, periplasm), EC 3.6.3.27
   ATP [cytosol] + H2O [cytosol] + Phosphate [periplasm] → ADP [cytosol] + 2 Phosphate [cytosol] + H+ [cytosol]
   Genes: G_PA14_70830 and G_PA14_70810 and G_PA14_70850 and G_PA14_70860
   Rhea 24440, 24441; MetaNetX MNXR102870

20. Salmochelin S4 Fe III reduction Fe III unloading
   Reduced riboflavin + 2 Salmochelin-S4-Fe-III → 2 H+ + Riboflavin + 2 Fe2+ + 2 Salmochelin-S4  (cytosol)
   MetaNetX MNXR104255

21. Iron (Fe+2) transport out via proton antiport (periplasm)
   H+ [periplasm] + Fe2+ [cytosol] → H+ [cytosol] + Fe2+ [periplasm]
   Genes: G_PA14_12610
   Rhea 29440, 29441; MetaNetX MNXR99506

22. Iron (+2) transport in via permease (no H+)
   Fe2+ [periplasm] → Fe2+ [cytosol]
   Genes: G_PA14_69300
   Rhea 28486, 28487; MetaNetX MNXR99505

23. Ferroxidase, EC 1.16.3.1
   4 H+ + O2 + 4 Fe2+ → 2 H2O + 4 Fe3+  (periplasm)
   Genes: G_PA14_18670
   Rhea 11148, 11149; KEGG R00078; MetaNetX MNXR99561

24. Iron (III) transport via ABC system (periplasm to cytoplasm), EC 3.6.3.30
   ATP [cytosol] + H2O [cytosol] + Fe3+ [periplasm] → ADP [cytosol] + Phosphate [cytosol] + H+ [cytosol] + Fe3+ [cytosol]
   Genes: (G_PA14_62000 and G_PA14_62010 and G_PA14_18600) or (G_PA14_68900 and G_PA14_68890 and G_PA14_18600)
   Rhea 12332, 12333; MetaNetX MNXR99525

25. Salmochelin S4 transport secretion periplasm
   H+ [periplasm] + Salmochelin-S4 [periplasm] → H+ [cytosol] + Salmochelin-S4 [extracellular space]
   MetaNetX MNXR104261

26. Sulfate transport via ABC system (periplasm), EC 3.6.3.25
   ATP [cytosol] + H2O [cytosol] + Sulfate [periplasm] → ADP [cytosol] + Phosphate [cytosol] + H+ [cytosol] + Sulfate [cytosol]
   Genes: (G_PA14_03650 and G_PA14_03700 and G_PA14_03680 and G_PA14_03670) or (G_PA14_03650 and G_PA14_03680 and G_PA14_03670 and G_PA14_45110)
   Rhea 10192, 10193; MetaNetX MNXR104655

27. Thiosulfate transport via ABC system (periplasm), EC 3.6.3.25
   ATP [cytosol] + H2O [cytosol] + Thiosulfate [periplasm] → ADP [cytosol] + Phosphate [cytosol] + H+ [cytosol] + Thiosulfate [cytosol]
   Genes: (G_PA14_03650 and G_PA14_03700 and G_PA14_03680 and G_PA14_03670) or (G_PA14_03650 and G_PA14_03680 and G_PA14_03670 and G_PA14_45110)
   Rhea 29871, 29872; MetaNetX MNXR104964

28. Arsenate reductase, EC 1.20.4.1
   2 Reduced glutathione + Arsenate → H2O + Oxidized glutathione + Arsenite  (cytosol)
   Genes: G_PA14_51980 or G_PA14_35100
   MetaNetX MNXR96113

29. Mercury (Hg+2) ABC transporter (periplasm), EC 3.6.3.3, 3.6.3.5
   ATP [cytosol] + H2O [cytosol] + Hg2+ [cytosol] → ADP [cytosol] + Phosphate [cytosol] + H+ [cytosol] + Hg2+ [periplasm]
   Genes: G_PA14_16660
   MetaNetX MNXR100623

30. Nitrite transport in via proton symport, reversible (periplasm)
   H+ [periplasm] + Nitrite [periplasm] ⇌ H+ [cytosol] + Nitrite [cytosol]
   Genes: G_PA14_28170 or G_PA14_41510
   MetaNetX MNXR101984

31. Cadmium (Cd+2) ABC transporter (periplasm), EC 3.6.3.3, 3.6.3.46, 3.6.3.5
   ATP [cytosol] + H2O [cytosol] + Cadmium [cytosol] → ADP [cytosol] + Phosphate [cytosol] + H+ [cytosol] + Cadmium [periplasm]
   Genes: G_PA14_16660
   Rhea 12132, 12133; MetaNetX MNXR96495

32. Cadmium (+2) transport in via permease (no H+)
   Cadmium [periplasm] → Cadmium [cytosol]
   Rhea 28707, 28708; MetaNetX MNXR96499

33. Cobalt transport in via permease (no H+)
   Co2+ [periplasm] → Co2+ [cytosol]
   Genes: G_PA14_12300
   Rhea 28580, 28581; MetaNetX MNXR96821

34. Cobalt (Co+2) ABC transporter (periplasm), EC 3.6.3.3, 3.6.3.5
   ATP [cytosol] + H2O [cytosol] + Co2+ [cytosol] → ADP [cytosol] + Phosphate [cytosol] + H+ [cytosol] + Co2+ [periplasm]
   Genes: G_PA14_16660
   Rhea 32779, 32780; MetaNetX MNXR96819

35. Copper (Cu+2) ABC transporter (periplasm), EC 3.6.3.-, 3.6.3.4, 3.6.3.54
   ATP [cytosol] + H2O [cytosol] + Cu2+ [cytosol] → ADP [cytosol] + Phosphate [cytosol] + H+ [cytosol] + Cu2+ [periplasm]
   Genes: G_PA14_13170
   Rhea 10376, 10377; MetaNetX MNXR96950

36. Copper transport in via permease (no H+)
   Cu2+ [periplasm] → Cu2+ [cytosol]
   Rhea 28703, 28704; MetaNetX MNXR96951

37. Potassium ABC transporter (periplasm), EC 3.6.3.10, 3.6.3.12
   ATP [cytosol] + H2O [cytosol] + Potassium [periplasm] → ADP [cytosol] + Phosphate [cytosol] + H+ [cytosol] + Potassium [cytosol]
   Genes: G_PA14_43400 and G_PA14_43380 and G_PA14_43370 and G_PA14_43405
   Rhea 16777, 16778; MetaNetX MNXR100657

38. Potassium transport out via proton antiport (periplasm)
   H+ [periplasm] + Potassium [cytosol] → H+ [cytosol] + Potassium [periplasm]
   Genes: G_PA14_48700 or G_PA14_66380 or G_PA14_72940
   Rhea 29470, 29467; MetaNetX MNXR100939

39. Potassium transport in via proton symport (periplasm)
   H+ [periplasm] + Potassium [periplasm] → H+ [cytosol] + Potassium [cytosol]
   Genes: G_PA14_52400 or (G_PA14_00170 and G_PA14_40470) or (G_PA14_00170 and G_PA14_40470) or G_PA14_67630
   Rhea 28490, 28491; MetaNetX MNXR100951

40. Manganese (Mn+2) transport out via proton antiport (periplasm)
   H+ [periplasm] + Mn2+ [cytosol] → H+ [cytosol] + Mn2+ [periplasm]
   Genes: G_PA14_05200 or G_PA14_12610
   MetaNetX MNXR101669

41. Manganese Mn2 transport via ABC system periplasm, EC 3.6.3.35, 3.6.3.-
   ATP [cytosol] + H2O [cytosol] + Mn2+ [periplasm] → ADP [cytosol] + Phosphate [cytosol] + H+ [cytosol] + Mn2+ [cytosol]
   Genes: G_PA14_33560 and G_PA14_33540 and G_PA14_33550
   Rhea 17365, 17366; MetaNetX MNXR101680

42. Nickle (Ni+2) transport out via proton antiport (periplasm)
   H+ [periplasm] + Nickel [cytosol] → H+ [cytosol] + Nickel [periplasm]
   Genes: G_PA14_05200 or G_PA14_12610
   MetaNetX MNXR101956

43. Nickel transport via ABC system (uptake, periplasm), EC 3.6.3.24
   ATP [cytosol] + H2O [cytosol] + Nickel [periplasm] → ADP [cytosol] + Phosphate [cytosol] + H+ [cytosol] + Nickel [cytosol]
   Rhea 15558, 15559; MetaNetX MNXR101959

44. Zinc (Zn+2) ABC transporter, efflux (periplasm), EC 3.6.3.5, 3.6.3.3
   ATP [cytosol] + H2O [cytosol] + Zinc [cytosol] → ADP [cytosol] + Phosphate [cytosol] + H+ [cytosol] + Zinc [periplasm]
   Genes: G_PA14_16660
   Rhea 20621, 20622; MetaNetX MNXR105277

45. Zinc transport in via permease (no H+)
   Zinc [periplasm] → Zinc [cytosol]
   Genes: G_PA14_57990
   Rhea 29351, 29352; MetaNetX MNXR105280

46. Zinc (Zn+2) transport via ABC system (periplasm), EC 3.6.3.5, 3.6.3.-
   ATP [cytosol] + H2O [cytosol] + Zinc [periplasm] → ADP [cytosol] + Phosphate [cytosol] + H+ [cytosol] + Zinc [cytosol]
   Genes: (G_PA14_72550 and G_PA14_72590 and G_PA14_72580) or (G_PA14_33560 and G_PA14_33550 and G_PA14_33540)
   Rhea 29795, 29796; MetaNetX MNXR105281

Subsystem: Inorganic Ion Transport and Metabolism